Lipid Metabolism:Linoleic acid metabolism in an organism or community that the file does not name
Subsystem of iCY1106 (ModelSEED/ModelSEEDDatabase), a genome-scale metabolic model of an organism or community that the file does not name. It holds 3 reactions and 8 genes.

1. cytosolic phospholipase A2 (MAL1293), EC 3.1.1.4
   H2O + phosphatidylcholine → linoleate + 1-acylglycerophosphocholine  (cytoplasm)
   Genes: (MA-073-506) or (MA-101-497) or (MA-067-163) or (MA-101-668)

2. beta-keto reductase (MAL1294), EC 1.1.1.-
   nad+ + 13(S)-HODE → NADH + H+ + 13-OxoODE  (mitochondrion)
   Genes: (MA-112-206) or (MA-297-242)

3. beta-keto reductase (MAL1295), EC 1.1.1.-
   nad+ + 13(S)-HODE → H+ + NADH + 13-OxoODE  (cytoplasm)
   Genes: (MA-182-227) or (MA-184-233) or (MA-297-242)